Phenylalanine metabolism in Streptococcus agalactiae MRI Z1 205
Subsystem of AGORA2 Streptococcus agalactiae MRI Z1 205, a genome-scale metabolic model of Streptococcus agalactiae MRI Z1 205, version 2.01. It holds 12 reactions and 15 genes.

1. 3-deoxy-D-arabino-heptulosonate 7-phosphate synthetase (DDPA), EC 4.1.2.15
   D-Erythrose 4-phosphate + H2O + Phosphoenolpyruvate -> 2-Dehydro-3-deoxy-D-arabino-heptonate 7-phosphate + phosphate  (cytosol)
   Genes: unknown gene and SAG0118_RS0108920 and unknown gene

2. 3-dehydroquinate synthase (DHQS), EC 4.2.3.4
   2-Dehydro-3-deoxy-D-arabino-heptonate 7-phosphate -> 3-Dehydroquinate + phosphate  (cytosol)
   Genes: WP_001195735.1 or SAG0118_RS0107500

3. 3-dehydroquinate dehydratase, irreversible (DHQTi), EC 4.2.1.10
   3-Dehydroquinate -> 3-Dehydroshikimate + H2O  (cytosol)
   Genes: SAG0118_RS0107505

4. shikimate dehydrogenase (SHK3Dr), EC 1.1.1.25
   3-Dehydroshikimate + H+ + NADPH <-> NADP+ + Shikimate  (cytosol)
   Genes: SAG0118_RS0108890 or WP_001086864.1

5. shikimate kinase (SHKK), EC 2.7.1.71
   ATP + Shikimate -> ADP + H+ + Shikimate 5-phosphate  (cytosol)
   Genes: 1154842.3.1775_1.peg

6. 3-phosphoshikimate 1-carboxyvinyltransferase (PSCVT), EC 2.5.1.19
   Phosphoenolpyruvate + Shikimate 5-phosphate <-> 5-O-(1-Carboxyvinyl)-3-phosphoshikimate + phosphate  (cytosol)
   Genes: 1154842.3.1776.peg

7. chorismate synthase (CHORS), EC 4.2.3.5
   5-O-(1-Carboxyvinyl)-3-phosphoshikimate -> chorismate + phosphate  (cytosol)
   Genes: 1154842.3.1458.peg

8. chorismate mutase (CHORM), EC 5.4.99.5
   chorismate -> Prephenate  (cytosol)
   Genes: 1154842.3.404_10.peg

9. L-arogenate:2-oxoglutarate aminotransferase (LARGNAT), EC 2.6.1.57
   L-Arogenate + Oxaloacetate <-> L-aspartate + Prephenate  (cytosol)
   Genes: 1154842.3.390_21.peg or 1154842.3.949_18.peg

10. 3,4-Dihydroxy-L-phenylalanine:2-oxoglutarate aminotransferase (DHPHEOGAT)
   2 L-dopa + 2 2-Oxoglutarate <-> 2 3-(4-hydroxyphenyl)pyruvate + 2 L-glutamate + O2  (cytosol)
   Genes: serC [WP_000158399.1]

11. Phenylalanine Transaminase (PHETA1), EC 2.6.1.1, 2.6.1.42, 2.6.1.5, 2.6.1.57, 2.6.1.58, 2.6.1.9
   2-Oxoglutarate + L-phenylalanine <-> L-glutamate + keto-phenylpyruvate  (cytosol)
   Genes: 1154842.3.390_21.peg or 1154842.3.949_18.peg

12. L-Phenylalanine Carboxy-Lyase (PHYCBOXL), EC 4.1.1.28, 4.1.1.53
   H+ + L-phenylalanine -> CO2 + 2-phenylethanamine  (cytosol)
   Genes: SAG0118_RS0105845 or WP_000019267.1

Genes: 1154842.3.404_10.peg, 1154842.3.1458.peg, SAG0118_RS0108920, serC, WP_001195735.1, SAG0118_RS0107500, SAG0118_RS0107505, 1154842.3.390_21.peg, 1154842.3.949_18.peg, SAG0118_RS0105845, WP_000019267.1, 1154842.3.1776.peg, SAG0118_RS0108890, WP_001086864.1, 1154842.3.1775_1.peg